One subsystem of Model Exported from COBRA Toolbox (emilpaulitz/PCM), a genome-scale metabolic model of an organism or community that the file does not name: 5 reactions and 1 gene.

1. ATP:GDP phosphotransferase, EC 2.7.4.6
   Adenosine 5-triphosphate + Guanosine diphosphate => Adenosine 5-diphosphate + Guanosine triphosphate  (chloroplast)
   Genes: ATws_4_5G61690

2. ATP:GMP phosphotransferase (reversible)
   Adenosine 5-diphosphate + 2 H+, proton + Guanosine diphosphate => Adenosine 5-triphosphate + GMP  (chloroplast)
   Note: Imported from aragem model, gpr from Uniprot

3. ATP:GMP phosphotransferase
   Adenosine 5-triphosphate + GMP => Adenosine 5-diphosphate + 2 H+, proton + Guanosine diphosphate  (chloroplast)
   Note: Imported from aragem model, gpr from Uniprot

4. IMP:NAD+ oxidoreductase
   H2O, water + H+, proton + Inosine 5-Monophosphate + Nicotinamide adenine dinucleotide => Nicotinamide adenine dinucleotide - reduced + Xanthosine 5'-phosphate  (chloroplast)
   Note: Evidence and GPR from Uniprot or BRENDA

5. IMP:NAD+ oxidoreductase (reversible)
   Nicotinamide adenine dinucleotide - reduced + Xanthosine 5'-phosphate => H2O, water + H+, proton + Inosine 5-Monophosphate + Nicotinamide adenine dinucleotide  (chloroplast)
   Note: Evidence and GPR from Uniprot or BRENDA

Subsystem: MetaCyc:guanosine ribonucleotides de novo biosynthesis